One subsystem of Path2Models BMID000000140586, a genome-scale metabolic model of Haemophilus ducreyi (strain 35000HP / ATCC 700724): 18 reactions and 38 genes.
The model assigns no subsystems; reactions are grouped by the KEGG pathway of their KEGG reaction, so a group may be only a fragment of its pathway. Arrows are two-way because the pipeline did not curate directions.

1. acetyl-CoA:phosphate acetyltransferase, EC 2.3.1.8
   CoA + acetyl phosphate(2-) <=> acetyl-CoA(4-) + phosphate  (intracellular)
   Genes: HD1457 or MetaCyc_GH5F_1318_MONOMER

2. Acetyl-CoA:carbon-dioxide ligase (ADP-forming), EC 6.4.1.2
   H(+) + malonyl-CoA(5-) + ADP + phosphate <=> acetyl-CoA(4-) + ATP + bicarbonate  (intracellular)
   Genes: HD0051 or HD0634 or HD0635 or HD1466

3. Pyruvate:carbon-dioxide ligase (ADP-forming), EC 6.4.1.1
   pyruvate + ATP + bicarbonate <=> H(+) + oxaloacetate + ADP + phosphate  (intracellular)
   Genes: HD0782 or HD0783 or HD0784

4. (S)-malate:NAD+ oxidoreductase, EC 1.1.1.299, 1.1.1.37, 1.1.1.38
   H(+) + NADH(2-) + oxaloacetate <=> NAD(+) + (S)-malate  (intracellular)
   Genes: HD0264 or MetaCyc_GH5F_243_MONOMER

5. (S)-malate hydro-lyase (fumarate-forming), EC 4.2.1.2
   H2O + fumarate(2-) <=> (S)-malate  (intracellular)
   Genes: HD1986 or MetaCyc_GH5F_1794_MONOMER

6. 5-methyltetrahydrofolate:NAD+ oxidoreductase, EC 1.5.1.20
   H(+) + NADH(2-) + (6R)-5,10-methylenetetrahydrofolate <=> 5-methyltetrahydrofolate(2-) + NAD(+)  (intracellular)

7. phosphate:oxaloacetate carboxy-lyase (adding phosphate;phosphoenolpyruvate-forming), EC 4.1.1.31
   H(+) + oxaloacetate + phosphate <=> CO(2) + H2O + phosphoenolpyruvate  (intracellular)
   Genes: HD1331

8. pyruvate:ferredoxin 2-oxidoreductase (CoA-acetylating), EC 1.2.7.-, 1.2.7.1
   H(+) + CO(2) + reduced ferredoxin + acetyl-CoA(4-) <=> CoA + oxidized ferredoxin + pyruvate  (intracellular)
   Genes: HD0990 or HD1623 or HD1624 or HD1625

9. 2-oxoglutarate:ferredoxin oxidoreductase (decarboxylating), EC 1.2.7.3
   2 H(+) + CO(2) + 2 reduced ferredoxin + succinyl-CoA(5-) <=> CoA + 2 oxidized ferredoxin + 2-oxoglutarate  (intracellular)
   Genes: HD1334 or HD1336 or HD1623

10. ATP:pyruvate,water phosphotransferase, EC 2.7.9.2
   H2O + pyruvate + ATP <=> 2 H(+) + AMP + phosphoenolpyruvate + phosphate  (intracellular)
   Genes: HD0446

11. formate:NADP+ oxidoreductase, EC 1.2.1.2, 1.2.1.43
   formate + NADP(+) <=> CO(2) + NADPH  (intracellular)
   Genes: HD1111 or MetaCyc_GH5F_1021_MONOMER

12. acetyl-CoA:oxaloacetate C-acetyltransferase [(pro-S)-carboxymethyl-forming, ADP-phosphorylating], EC 2.3.3.8, 4.1.3.6
   CoA + citrate + ATP <=> acetyl-CoA(4-) + oxaloacetate + ADP + phosphate  (intracellular)
   Genes: HD1241 or HD1242 or HD1243

13. ATP:acetate phosphotransferase, EC 2.7.2.1, 2.7.2.15
   acetyl phosphate(2-) + ADP <=> acetate + ATP  (intracellular)
   Genes: HD1456 or MetaCyc_GH5F_1317_MONOMER

14. Succinate:(acceptor) oxidoreductase, EC 1.3.5.1, 1.3.99.1
   H(+) + succinate(2-) + FAD <=> H(+) + FADH2 + fumarate(2-)  (intracellular)
   Genes: HD0030 or HD0032 or HD0033 or HD0034

15. 5,10-methylenetetrahydrofolate:NADP+ oxidoreductase, EC 1.5.1.5
   (6R)-5,10-methylenetetrahydrofolate + NADP(+) <=> (6R)-5,10-methenyltetrahydrofolate + NADPH  (intracellular)
   Genes: HD1108

16. 5,10-Methenyltetrahydrofolate 5-hydrolase (decyclizing), EC 3.5.4.9, 6.3.4.3
   H2O + (6R)-5,10-methenyltetrahydrofolate <=> H(+) + 10-formyltetrahydrofolate(2-)  (intracellular)
   Genes: HD1108 or MetaCyc_GH5F_1017_MONOMER

17. Formate:tetrahydrofolate ligase (ADP-forming), EC 3.5.4.9, 6.3.4.3
   ATP + formate + (6S)-5,6,7,8-tetrahydrofolate <=> 10-formyltetrahydrofolate(2-) + ADP + phosphate  (intracellular)
   Genes: HD1282 or HD0548 or HD1703 or MetaCyc_GH5F_1160_MONOMER

18. citrate hydro-lyase (cis-aconitate-forming), EC 4.2.1.3, 4.2.1.4
   H2O + cis-aconitate(3-) <=> citrate  (intracellular)

Genes: HD1986, MetaCyc_GH5F_1794_MONOMER, HD0264, MetaCyc_GH5F_243_MONOMER, HD1457, MetaCyc_GH5F_1318_MONOMER, HD1456, MetaCyc_GH5F_1317_MONOMER, HD0051, HD0634, HD0635, HD1466, HD0030, HD0032, HD0033, HD0034, HD1108, MetaCyc_GH5F_1017_MONOMER, HD1282, HD0548, HD1703, MetaCyc_GH5F_1160_MONOMER, HD0990, HD1623, HD1624, HD1625, HD1331, HD0782, HD0783, HD0784, HD0446, HD1334, HD1336, HD1241, HD1242, HD1243, HD1111, MetaCyc_GH5F_1021_MONOMER

Subsystem: Carbon fixation pathways in prokaryotes